AGORA2 Providencia alcalifaciens PAL 1: Starch and sucrose metabolism
Organism: Providencia alcalifaciens PAL 1
8 reactions and 4 genes.
Reactions are grouped by the subsystem they have in other AGORA2 strains.

1. 2-Deoxy-D-glucose 6-phosphate phosphohydrolase (2DOXG6PP), EC 3.1.3.68
   2-Deoxy-D-glucose 6-phosphate + H2O <=> 2-deoxy-D-glucose + H+ + phosphate  (cytoplasm)
   Genes: HMPREF1566_RS05835

2. glycogen synthase (ADPGlc) (GLCS1), EC 2.4.1.21
   ADP alpha-D-glucoside(2-) => ADP + Glycogen + H+  (cytoplasm)
   Genes: HMPREF1566_RS13155

3. glycogen phosphorylase (GLCP)
   Glycogen + phosphate => D-Glucose 1-phosphate  (cytoplasm)
   Genes: HMPREF1566_RS13160

4. Maltodextrin phosphorylase (maltopentaose) (MLTP1), EC 2.4.1.1
   maltopentaose + phosphate <=> D-Glucose 1-phosphate + Maltotetraose  (cytoplasm)
   Genes: HMPREF1566_RS13160

5. Maltodextrin phosphorylase (maltohexaose) (MLTP2), EC 2.4.1.1
   Maltohexaose + phosphate <=> D-Glucose 1-phosphate + maltopentaose  (cytoplasm)
   Genes: HMPREF1566_RS13160

6. maltodextrin phosphorylase (MLTP5)
   Maltotetraose + phosphate => D-Glucose 1-phosphate + maltotriose  (cytoplasm)
   Genes: HMPREF1566_RS13160

7. Maltose phosphorylase (MLTP4), EC 2.4.1.8
   Maltose + phosphate <=> beta D-Glucose 1-phosphate + D-glucose  (cytoplasm)
   Genes: HMPREF1566_RS13160

8. UDPglucose Pyrophosphohydrolase (UDPGP), EC 3.6.1.45, 3.6.1.8, 3.6.1.9
   H2O + UDPglucose => D-Glucose 1-phosphate + 2 H+ + UMP  (cytoplasm)
   Genes: HMPREF1566_RS18610